1476973.0 (lanl/friendlyNets): Cysteine and methionine metabolism
Organism: Peptostreptococcaceae bacterium VA2
18 reactions and 16 genes.
The model file names no subsystems; reactions are grouped by the subsystem or pathway that their identifiers have in BiGG, VMH, KEGG or MetaCyc, so a group may be only a fragment of its pathway.

reaction | equation | compartment | EC | gene rule | PMID
acetyl-CoA:L-serine O-acetyltransferase | Acetyl-CoA + L-Serine => CoA + O-Acetyl-L-serine | cytosol | 2.3.1.30 | MCT4586099.1 | -
O3-acetyl-L-serine:hydrogen-sulfide 2-amino-2-carboxyethyltransferase | H2S + O-Acetyl-L-serine => Acetate + L-Cysteine | cytosol | 2.5.1.47, 2.5.1.65 | MCT4586098.1 | -
L-Cysteine:2-oxoglutarate aminotransferase | 2-Oxoglutarate + L-Cysteine <=> Mercaptopyruvate + L-Glutamate | cytosol | 2.6.1.1, 2.6.1.3 | MCT4584544.1 or MCT4583517.1 or MCT4583463.1 or MCT4585815.1 or MCT4584645.1 | -
O-Succinyl-L-homoserine succinate-lyase (adding cysteine) | L-Cysteine + O-Succinyl-L-homoserine <=> Succinate + H+ + (2R)-2-azaniumyl-4-{[(2R)-2-azaniumyl-2-carboxylatoethyl]sulfanyl}butanoate | cytosol | 2.5.1.48, 4.2.99.9 | MCT4583608.1 | -
L-cystathionine L-homocysteine-lyase (deaminating; pyruvate-forming) | H2O + (2R)-2-azaniumyl-4-{[(2R)-2-azaniumyl-2-carboxylatoethyl]sulfanyl}butanoate => NH3 + Pyruvate + Homocysteine | cytosol | 4.4.1.8 | - | -
5-Methyltetrahydrofolate:L-homocysteine S-methyltransferase | Homocysteine + 5-Methyltetrahydrofolate <=> L-Methionine + Tetrahydrofolate | cytosol | 2.1.1.13 | MCT4583603.1 | -
ATP:L-methionine S-adenosyltransferase | L-Methionine + H2O + ATP => Phosphate + PPi + S-Adenosyl-L-methionine + H+ | cytosol | 2.5.1.6 | MCT4585972.1 | -
S-adenosyl-L-methionine carboxy-lyase [(5-deoxy-5-adenosyl)(3-aminopropyl)methylsulfonium-forming] | S-Adenosyl-L-methionine + H+ => CO2 + S-Adenosylmethioninamine | cytosol | 4.1.1.50 | MCT4583561.1 | -
S-Adenosylmethioninamine:putrescine 3-aminopropyltransferase | S-Adenosylmethioninamine + Putrescine => H+ + 5-Methylthioadenosine + Spermidine | cytosol | 2.5.1.16 | MCT4583562.1 | -
Methylthioadenosine methylthioribohydrolase | 5-Methylthioadenosine + H2O <=> Adenine + 5-Methylthio-D-ribose | cytosol | 3.2.2.16, 3.2.2.9 | MCT4584868.1 and MCT4584868.1 | -
S-Adenosyl-L-homocysteine homocysteinylribohydrolase | H2O + S-Adenosyl-homocysteine <=> Adenine + S-Ribosylhomocysteine | cytosol | 3.2.2.9 | MCT4584868.1 | -
L-methionine:oxidized-thioredoxin S-oxidoreductase | H2O + L-Methionine + trdox <=> L-Methionine S-oxide + trdrd | cytosol | 1.8.4.13, 1.8.4.14 | MCT4585004.1 | -
O-acetyl-L-homoserine acetate-lyase (L-homocysteine forming) | O-Acetyl-L-homoserine + H2S2O3 + trdrd => Acetate + H+ + Sulfite + Homocysteine + trdox | cytosol | - | MCT4583608.1 | -
L-methionine methanethiol-lyase (deaminating;2-oxobutanoate-forming) | H2O + L-Methionine <=> MTTL + NH3 + 2-Oxobutyrate | cytosol | 4.4.1.11 | MCT4583968.1 | -
O-acetyl-L-homoserine:hydrogen sulfide S-(3-amino-3-carboxypropyl)transferase | H2S + O-Acetyl-L-homoserine => Acetate + Homocysteine | cytosol | 2.5.1.49, 4.2.99.10 | MCT4583608.1 | -
Succinyl-CoA:L-homoserine O-succinyltransferase | Succinyl-CoA + L-Homoserine => CoA + O-Succinyl-L-homoserine | cytosol | 2.3.1.46 | MCT4583609.1 | -
O4-succinyl-L-homoserine:hydrogen sulfide S-(3-amino-3-carboxypropyl)transferase | O-Succinyl-L-homoserine + H2S => Succinate + Homocysteine | cytosol | 2.5.1.-, 2.5.1.48 | MCT4583608.1 | -
S-Adenosyl-L-homocysteine hydrolase | H2O + S-Adenosyl-homocysteine => Homocysteine + Adenosine | cytosol | 3.3.1.1 | - | -

Genes: MCT4586099.1, MCT4584868.1, MCT4586098.1, MCT4583608.1, MCT4585972.1, MCT4584544.1, MCT4583517.1, MCT4583463.1, MCT4585815.1, MCT4584645.1, MCT4585004.1, MCT4583968.1, MCT4583603.1, MCT4583562.1, MCT4583609.1, MCT4583561.1